One subsystem of KBase model GCF_000092025.1, a genome-scale metabolic model of Agrobacterium fabrum str. C58: 9 reactions and 5 genes.
The model file names no subsystems; reactions are grouped by the subsystem or pathway that their identifiers have in BiGG, VMH, KEGG or MetaCyc, so a group may be only a fragment of its pathway.

- D-Ribulose5-phosphate → Formate + H+ + 3-4-dihydroxy-2-butanone4-phosphate in the cytosol. D-ribulose 5-phosphate formate-lyase (L-3,4-dihydroxybutan-2-one 4-phosphate-forming) (EC 4.1.99.12), encoded by ribB and ribB.
- 4--1-D-Ribitylamino-5-aminouracil + 3-4-dihydroxy-2-butanone4-phosphate ⇌ 2 H2O + Phosphate + H+ + 6-7-Dimethyl-8--1-D-ribityllumazine in the cytosol. 5-amino-6-(D-ribitylamino)uracil butanedionetransferase (EC 2.5.1.78), encoded by ATU_RS05780.
- H+ + 2 6-7-Dimethyl-8--1-D-ribityllumazine → Riboflavin + 4--1-D-Ribitylamino-5-aminouracil in the cytosol. 6,7-Dimethyl-8-(1-D-ribityl)lumazine:6,7-dimethyl-8-(1-D-ribityl)lumazine 2,3-butanediyltransferase (EC 2.5.1.9), encoded by ATU_RS05770.
- ATP + Riboflavin ⇌ ADP + FMN + H+ in the cytosol. ATP:riboflavin 5'-phosphotransferase (EC 2.7.1.26), encoded by ATU_RS03370.
- ATP + FMN → PPi + FAD in the cytosol. ATP:FMN adenylyltransferase (EC 2.7.7.2), encoded by ATU_RS03370.
- 3 H2O + GTP → PPi + Formate + 3 H+ + 2,5-Diamino-6-(5'-phosphoribosylamino)-4-pyrimidineone in the cytosol. GTP 7,8-8,9-dihydrolase (diphosphate-forming) (EC 3.5.4.25), encoded by ribB.
- H2O + H+ + 2,5-Diamino-6-(5'-phosphoribosylamino)-4-pyrimidineone → NH3 + 5-Amino-6--5-phosphoribosylaminouracil in the cytosol. 2,5-Diamino-6-hydroxy-4-(5-phosphoribosylamino)-pyrimidine 2-aminohydrolase (EC 3.5.4.26), encoded by ribD.
- NADP + 5-Amino-6--5-phosphoribitylaminouracil ⇌ NADPH + H+ + 5-Amino-6--5-phosphoribosylaminouracil in the cytosol. 5-amino-6-(5-phosphoribitylamino)uracil:NADP+ 1'-oxidoreductase (EC 1.1.1.193), encoded by ribD.
- H2O + 5-Amino-6--5-phosphoribitylaminouracil → Phosphate + 4--1-D-Ribitylamino-5-aminouracil in the cytosol. pyrimidine phosphatase (EC 3.1.3.-, 3.1.3.104), no gene assigned.

Genes: ribB, ATU_RS03370, ATU_RS05780, ATU_RS05770, ribD

Subsystem: Riboflavin metabolism